MegaModel for Pirellula_B from 4 members (ModelSEED/MicrobiomeNotebooks), a genome-scale metabolic model of an organism or community that the file does not name: subsystems with one or two reactions
The model file names no subsystems; reactions are grouped by the subsystem or pathway that their identifiers have in BiGG, VMH, KEGG or MetaCyc, so a group may be only a fragment of its pathway.

glycerol-3-phosphate to cytochrome bo oxidase electron transfer
- Ubiquinone-8 + Glycerol-3-phosphate => Glycerone-phosphate + Ubiquinol-8 in the cytosol. sn-glycerol 3-phosphate:ubiquinone-8 oxidoreductase (EC 1.1.5.3, 1.1.99.5), encoded by stroublescreek_2019_sw_WHONDRS-S19S_0089_B_bin.110.RAST.CDS.1144.
- 2-Demethylmenaquinone 8 + Glycerol-3-phosphate => Glycerone-phosphate + 2-Demethylmenaquinol 8 in the cytosol. anaerobic glycerol-3-phosphate dehydrogenase (EC 1.1.5.3, 1.1.99.5), encoded by stroublescreek_2019_sw_WHONDRS-S19S_0089_B_bin.110.RAST.CDS.1144.

superpathway of (Kdo)2-lipid A biosynthesis
- D-Arabinose5-phosphate <=> D-Ribulose5-phosphate in the cytosol. D-arabinose-5-phosphate aldose-ketose-isomerase (EC 5.3.1.13), encoded by stroublescreek_2019_sw_WHONDRS-S19S_0089_B_bin.110.RAST.CDS.2746.

(aminomethyl)phosphonate degradation
- H2O + PPi => 2 Phosphate + H+ in the cytosol. diphosphate phosphohydrolase (EC 3.6.1.1), encoded by stroublescreek_2019_sw_WHONDRS-S19S_0089_B_bin.110.RAST.CDS.875.

Inositol phosphate metabolism
- Inositol 1-phosphate + H2O => L-Inositol + Phosphate in the cytosol. 1D-myo-Inositol 1-phosphate phosphohydrolase (EC 3.1.3.25), encoded by stroublescreek_2019_sw_WHONDRS-S19S_0089_B_bin.110.RAST.CDS.813.
- Inositol 4-phosphate + H2O => Phosphate + L-Inositol in the cytosol. 1D-myo-Inositol 4-phosphate phosphohydrolase (EC 3.1.3.25), encoded by stroublescreek_2019_sw_WHONDRS-S19S_0089_B_bin.110.RAST.CDS.813.

Cyanoamino acid metabolism
- L-3-Cyanoalanine + L-Glutamate <=> gamma-Glutamyl-beta-cyanoalanine + H2O in the cytosol. (5-Glutamyl)-peptide:amino-acid 5-glutamyltransferase (EC 2.3.2.2), encoded by stroublescreek_2019_sw_WHONDRS-S19S_0089_B_bin.110.RAST.CDS.2677 or stroublescreek_2019_sw_WHONDRS-S19S_0089_B_bin.110.RAST.CDS.2718 or stroublescreek_2019_sw_WHONDRS-S19S_0089_B_bin.110.RAST.CDS.3233.

Steroid hormone biosynthesis
- Estrone 3-sulfate + H2O <=> Estrone + Sulfate + H+ in the cytosol. Estrone 3-sulfate sulfohydrolase (EC 3.1.6.1, 3.1.6.2), encoded by stroublescreek_2019_sw_WHONDRS-S19S_0089_B_bin.110.RAST.CDS.1147 or stroublescreek_2019_sw_WHONDRS-S19S_0089_B_bin.110.RAST.CDS.1204 or stroublescreek_2019_sw_WHONDRS-S19S_0089_B_bin.110.RAST.CDS.1242 or stroublescreek_2019_sw_WHONDRS-S19S_0089_B_bin.110.RAST.CDS.135 or stroublescreek_2019_sw_WHONDRS-S19S_0089_B_bin.110.RAST.CDS.1350 or stroublescreek_2019_sw_WHONDRS-S19S_0089_B_bin.110.RAST.CDS.1431 or stroublescreek_2019_sw_WHONDRS-S19S_0089_B_bin.110.RAST.CDS.1443 or stroublescreek_2019_sw_WHONDRS-S19S_0089_B_bin.110.RAST.CDS.1463 or stroublescreek_2019_sw_WHONDRS-S19S_0089_B_bin.110.RAST.CDS.1535 or stroublescreek_2019_sw_WHONDRS-S19S_0089_B_bin.110.RAST.CDS.1593 or stroublescreek_2019_sw_WHONDRS-S19S_0089_B_bin.110.RAST.CDS.1725 or stroublescreek_2019_sw_WHONDRS-S19S_0089_B_bin.110.RAST.CDS.2000 or stroublescreek_2019_sw_WHONDRS-S19S_0089_B_bin.110.RAST.CDS.2002 or stroublescreek_2019_sw_WHONDRS-S19S_0089_B_bin.110.RAST.CDS.2267 or stroublescreek_2019_sw_WHONDRS-S19S_0089_B_bin.110.RAST.CDS.2970 or stroublescreek_2019_sw_WHONDRS-S19S_0089_B_bin.110.RAST.CDS.3175 or stroublescreek_2019_sw_WHONDRS-S19S_0089_B_bin.110.RAST.CDS.3365 or stroublescreek_2019_sw_WHONDRS-S19S_0089_B_bin.110.RAST.CDS.520 or stroublescreek_2019_sw_WHONDRS-S19S_0089_B_bin.110.RAST.CDS.732 or stroublescreek_2019_sw_WHONDRS-S19S_0089_B_bin.110.RAST.CDS.773.

Phosphonate and phosphinate metabolism
- Phosphonoacetaldehyde + H2O => Phosphate + H+ + Acetaldehyde in the cytosol. 2-Phosphonoacetaldehyde phosphonohydrolase (EC 3.11.1.1), encoded by stroublescreek_2019_sw_WHONDRS-S19S_0089_B_bin.110.RAST.CDS.3429.

L-lysine biosynthesis I
- L-Aspartate4-semialdehyde + Pyruvate => Dihydrodipicolinate + 2 H2O + H+ in the cytosol. L-Aspartate-4-semialdehyde hydro-lyase (adding pyruvate and cyclizing) (EC 4.2.1.52), encoded by stroublescreek_2019_sw_WHONDRS-S19S_0089_B_bin.110.RAST.CDS.1322.

glycerol degradation I
- Glycerol [cytosol] <=> Glycerol [extracellular space]. glycerol transport in/out via diffusion reversible, encoded by stroublescreek_2019_sw_WHONDRS-S19S_0089_B_bin.110.RAST.CDS.289.

catechol degradation to beta-ketoadipate
- Muconolactone <=> cis,cis-Muconate + H+ in the cytosol. 2,5-Dihydro-5-oxofuran-2-acetate lyase (decyclizing) (EC 5.5.1.1), encoded by stroublescreek_2019_sw_WHONDRS-S19S_0089_B_bin.110.RAST.CDS.2390.

Aminobenzoate degradation
- Benzamide + H2O => Benzoate + NH3 in the cytosol. Acylamide aminohydrolase (EC 3.5.1.4), encoded by stroublescreek_2019_sw_WHONDRS-S19S_0089_B_bin.110.RAST.CDS.231.
- 4-Nitrophenyl phosphate + H2O => PNP + Phosphate in the cytosol. 4-Nitrophenyl phosphate phosphohydrolase (EC 3.1.3.1, 3.1.3.2, 3.1.3.41), encoded by stroublescreek_2019_sw_WHONDRS-S19S_0089_B_bin.110.RAST.CDS.1302 or stroublescreek_2019_sw_WHONDRS-S19S_0089_B_bin.110.RAST.CDS.1564 or stroublescreek_2019_sw_WHONDRS-S19S_0089_B_bin.110.RAST.CDS.261 or stroublescreek_2019_sw_WHONDRS-S19S_0089_B_bin.110.RAST.CDS.2966 or stroublescreek_2019_sw_WHONDRS-S19S_0089_B_bin.110.RAST.CDS.301 or stroublescreek_2019_sw_WHONDRS-S19S_0089_B_bin.110.RAST.CDS.3284.

Lipoic acid metabolism
- Lipoate + ATP => Lipoyl-AMP + PPi in the cytosol. ATP:lipoate adenylyltransferase (EC 2.7.7.63), encoded by stroublescreek_2019_sw_WHONDRS-S19S_0089_B_bin.110.RAST.CDS.1671.
- (R)-Lipoic acid + ATP => PPi + Lipoyl-AMP in the cytosol. ATP:lipoate adenylyltransferase (EC 2.7.7.63), encoded by stroublescreek_2019_sw_WHONDRS-S19S_0089_B_bin.110.RAST.CDS.1671.

superoxide radicals degradation
- O2 + H2O2 => 2 O2- + 2 H+ in the cytosol. Superoxide:superoxide oxidoreductase (EC 1.15.1.1), encoded by stroublescreek_2019_sw_WHONDRS-S19S_0089_B_bin.110.RAST.CDS.1830 or stroublescreek_2019_sw_WHONDRS-S19S_0089_B_bin.110.RAST.CDS.2578.

choline-O-sulfate degradation
- Choline sulfate + H2O => Sulfate + H+ + Choline in the cytosol. Choline sulfate sulfohydrolase (EC 3.1.6.6), encoded by stroublescreek_2019_sw_WHONDRS-S19S_0089_B_bin.110.RAST.CDS.2368.

Lipid A-core biosynthesis (E. coli K-12)
- ADP-L-glycero-D-manno-heptose + heptosyl-kdo2-lipidA <=> heptosyl-heptosyl-kdo2-lipidA + ADP in the cytosol. heptosyltransferase II (LPS core synthesis) (EC 2.-.-.-), encoded by stroublescreek_2019_sw_WHONDRS-S19S_0089_B_bin.110.RAST.CDS.929.

heterolactic fermentation
- 6-Phospho-D-gluconate + NAD => NADH + CO2 + D-Ribulose5-phosphate in the cytosol. rxn11040 (EC 1.1.1.343, 1.1.1.44), encoded by stroublescreek_2019_sw_WHONDRS-S19S_0089_B_bin.110.RAST.CDS.602.

adenosylcobalamin biosynthesis II (aerobic)
- S-Adenosyl-L-methionine + UroporphyrinogenIII <=> Precorrin 1 + S-Adenosyl-homocysteine + H+ in the cytosol. S-adenosyl-L-methionine:uroporphyrinogen-III C-methyltransferase (EC 2.1.1.107), encoded by stroublescreek_2019_sw_WHONDRS-S19S_0089_B_bin.110.RAST.CDS.2872.
- S-Adenosyl-L-methionine + Precorrin 1 <=> Precorrin 2 + S-Adenosyl-homocysteine in the cytosol. S-adenosyl-L-methionine:precorrin-1 C-methyltransferase (EC 2.1.1.107), encoded by stroublescreek_2019_sw_WHONDRS-S19S_0089_B_bin.110.RAST.CDS.2872.

Butanoate metabolism
- ATP + CoA + Acetoacetate => PPi + AMP + H+ + Acetoacetyl-CoA in the cytosol. Acetoacetate:CoA ligase (AMP-forming) (EC 6.2.1.16), encoded by stroublescreek_2019_sw_WHONDRS-S19S_0089_B_bin.110.RAST.CDS.2918 or stroublescreek_2019_sw_WHONDRS-S19S_0089_B_bin.110.RAST.CDS.1123.
- BDOH + NAD <=> (-)-acetoin + NADH + H+ in the cytosol. (R,R)-Butane-2,3-diol:NAD+ oxidoreductase (EC 1.1.1.4), encoded by stroublescreek_2019_sw_WHONDRS-S19S_0089_B_bin.110.RAST.CDS.2401.

Carbon fixation in photosynthetic organisms
- D-fructose-6-phosphate + Glyceraldehyde3-phosphate <=> D-Xylulose5-phosphate + D-Erythrose4-phosphate in the cytosol. D-Fructose 6-phosphate:D-glyceraldehyde-3-phosphate glycolaldehyde transferase (EC 2.2.1.1), encoded by stroublescreek_2019_sw_WHONDRS-S19S_0089_B_bin.110.RAST.CDS.2272.
- Sedoheptulose 1,7-bisphosphate <=> Glycerone-phosphate + D-Erythrose4-phosphate in the cytosol. Sedoheptulose 1,7-bisphosphate D-glyceraldehyde-3-phosphate-lyase (EC 4.1.2.-, 4.1.2.13), encoded by umpqua_2019_sw_WHONDRS-S19S_0079_A_bin.105.RAST.CDS.1593.

long-chain fatty acid activation
- ATP + CoA + ocdca => PPi + AMP + H+ + strcoa in the cytosol. acyl-coenzyme A ligase (EC 6.2.1.3), encoded by stroublescreek_2019_sw_WHONDRS-S19S_0089_B_bin.110.RAST.CDS.2918.
- ATP + CoA + Myristic acid => PPi + AMP + H+ + Myristoyl-CoA in the cytosol. acyl-coenzyme A ligase (EC 6.2.1.3), encoded by stroublescreek_2019_sw_WHONDRS-S19S_0089_B_bin.110.RAST.CDS.2918.

Caprolactam degradation
- 2-Oxepanone + H2O <=> 6-Hydroxyhexanoate + H+ in the cytosol. epsilon-Caprolactone lactonohydrolase (EC 3.1.1.-, 3.1.1.17), encoded by stroublescreek_2019_sw_WHONDRS-S19S_0089_B_bin.110.RAST.CDS.1051 or stroublescreek_2019_sw_WHONDRS-S19S_0089_B_bin.110.RAST.CDS.2212.

Styrene degradation
- Acrylamide + H2O => Acrylate + NH3 in the cytosol. AMID5 (EC 3.5.1.4), encoded by stroublescreek_2019_sw_WHONDRS-S19S_0089_B_bin.110.RAST.CDS.231.

9-decynoate biosynthesis
- Decanoate + ATP + ACP => PPi + AMP + H+ + Decanoyl-ACP in the cytosol. acyl-[acyl-carrier-protein] synthetase  (n-C10:0) (EC 6.2.1.20), encoded by stroublescreek_2019_sw_WHONDRS-S19S_0089_B_bin.110.RAST.CDS.838 or (stroublescreek_2019_sw_WHONDRS-S19S_0089_B_bin.110.RAST.CDS.838 and (stroublescreek_2019_sw_WHONDRS-S19S_0089_B_bin.110.RAST.CDS.1283 or stroublescreek_2019_sw_WHONDRS-S19S_0089_B_bin.110.RAST.CDS.1373 or stroublescreek_2019_sw_WHONDRS-S19S_0089_B_bin.110.RAST.CDS.3442)).

Propanoate metabolism
- Propanal + NADH + H+ <=> Optal + NAD in the cytosol. Propane-1,3-diol:NAD+ 1-oxidoreductase (EC 1.1.1.1, 1.1.1.202), encoded by stroublescreek_2019_sw_WHONDRS-S19S_0089_B_bin.110.RAST.CDS.1044 or stroublescreek_2019_sw_WHONDRS-S19S_0089_B_bin.110.RAST.CDS.1140 or stroublescreek_2019_sw_WHONDRS-S19S_0089_B_bin.110.RAST.CDS.2767.
- Propionyladenylate + CoA => AMP + H+ + Propionyl-CoA in the cytosol. Propionyladenylate:CoA propionyltransferase (EC 6.2.1.1, 6.2.1.17), encoded by umpqua_2019_sw_WHONDRS-S19S_0079_A_bin.105.RAST.CDS.2364.

pyruvate fermentation to ethanol II
- Pyruvate + H+ => CO2 + Acetaldehyde in the cytosol. pyruvate carboxy-lyase (acetaldehyde-forming) (EC 4.1.1.1), encoded by stroublescreek_2019_sw_WHONDRS-S19S_0089_B_bin.110.RAST.CDS.1712.

pentose phosphate pathway (oxidative branch) I
- NADP + D-glucose-6-phosphate => NADPH + H+ + 6-phospho-D-glucono-1-5-lactone in the cytosol. D-glucose-6-phosphate:NADP+ 1-oxidoreductase (EC 1.1.1.363, 1.1.1.49), encoded by stroublescreek_2019_sw_WHONDRS-S19S_0089_B_bin.110.RAST.CDS.2132 or stroublescreek_2019_sw_WHONDRS-S19S_0089_B_bin.110.RAST.CDS.699.

thiazole biosynthesis II (aerobic bacteria)
- Iminoglycine + C-terminal Gly-NH-CH(2)-C(O)SH residue + 1-deoxy-D-xylulose5-phosphate => (2R,5Z)-4-methyl-5-[2-(phosphonatooxy)ethylidene]-2,5-dihydro-1,3-thiazole-2-carboxylate + C-terminal Gly-Gly residue + 2 H2O + H+ in the cytosol. thiazole synthase (EC 2.8.1.10), encoded by stroublescreek_2019_sw_WHONDRS-S19S_0089_B_bin.110.RAST.CDS.1626.
- ATP + C-terminal Gly-Gly residue => Adenylated-ThiS-Proteins + PPi in the cytosol. ATP:[ThiS] adenylyltransferase (EC 2.7.7.73, 2.7.7.M15), encoded by stroublescreek_2019_sw_WHONDRS-S19S_0089_B_bin.110.RAST.CDS.3035.

methanogenesis from H2 and CO2
- Formyl-methanofurans + H2O + 2 Oxidizedferredoxin <=> Methanofurans + CO2 + H+ + 2 Reducedferredoxin in the cytosol. [c0] (EC 1.2.7.12), encoded by stroublescreek_2019_sw_WHONDRS-S19S_0089_B_bin.110.RAST.CDS.2226.
- H+ + H4MPT + Formyl-methanofurans => 5-Formyl-H4MPT + Methanofurans in the cytosol. formylmethanofuran-tetrahydromethanopterin formyltransferase (EC 2.3.1.101), encoded by stroublescreek_2019_sw_WHONDRS-S19S_0089_B_bin.110.RAST.CDS.2541.

pyruvate fermentation to acetate and lactate I
- NAD + CoA + Pyruvate <=> NADH + CO2 + Acetyl-CoA in the cytosol. pyruvate:NAD+ 2-oxidoreductase (CoA-acetylating) (EC 1.2.1.-, 1.2.1.M10, 1.2.4.1), encoded by stroublescreek_2019_sw_WHONDRS-S19S_0089_B_bin.110.RAST.CDS.1684 and stroublescreek_2019_sw_WHONDRS-S19S_0089_B_bin.110.RAST.CDS.1421 and (stroublescreek_2019_sw_WHONDRS-S19S_0089_B_bin.110.RAST.CDS.1683 or stroublescreek_2019_sw_WHONDRS-S19S_0089_B_bin.110.RAST.CDS.3551).

S-methyl-5'-thioadenosine degradation III
- 5-Methylthioadenosine + H2O + H+ <=> 5'-Deoxy-5'-methylthioinosine + NH3 in the cytosol. S-methyl-5'-thioadenosine amidohydrolase (EC 3.5.4.31), encoded by stroublescreek_2019_sw_WHONDRS-S19S_0089_B_bin.110.RAST.CDS.683.

ATP biosynthesis
- ADP [cytosol] + Phosphate [cytosol] + 4 H+ [extracellular space] <=> H2O [cytosol] + ATP [cytosol] + 3 H+ [cytosol]. F(1)-ATPase (EC 3.6.3.14, 7.1.2.2), encoded by stroublescreek_2019_sw_WHONDRS-S19S_0089_B_bin.110.RAST.CDS.778 and stroublescreek_2019_sw_WHONDRS-S19S_0089_B_bin.110.RAST.CDS.779 and stroublescreek_2019_sw_WHONDRS-S19S_0089_B_bin.110.RAST.CDS.776 and stroublescreek_2019_sw_WHONDRS-S19S_0089_B_bin.110.RAST.CDS.777.

thiamine diphosphate biosynthesis I (E. coli)
- 2 H+ + 4-Amino-2-methyl-5-diphosphomethylpyrimidine + (2R,5Z)-4-methyl-5-[2-(phosphonatooxy)ethylidene]-2,5-dihydro-1,3-thiazole-2-carboxylate => CO2 + PPi + Thiamine phosphate in the cytosol. thiamin phosphate synthase (EC 2.5.1.3), encoded by stroublescreek_2019_sw_WHONDRS-S19S_0089_B_bin.110.RAST.CDS.405.

prenylated FMNH2 biosynthesis
- FMNH2 + DMAP <=> 3,3,4,5-tetramethyl-7-[(2S,3S,4R)-2,3,4-trihydroxy-5-(phosphonatooxy)pentyl]-2,3-dihydro-1H,7H-naphtho[1,8-fg]pteridine-9,11(8H,10H)-dione + Phosphate in the cytosol. [c0] (EC 2.5.1.129), encoded by stroublescreek_2019_sw_WHONDRS-S19S_0089_B_bin.110.RAST.CDS.1521.

methyl-coenzyme M oxidation to CO2
- 5-formyl-H4SPT + Methanofurans => tetrahydrosarcinapterin + H+ + Formyl-methanofurans in the cytosol. FTRMBARK-RXN (EC 2.3.1.-), encoded by stroublescreek_2019_sw_WHONDRS-S19S_0089_B_bin.110.RAST.CDS.2541.

superpathway of L-methionine biosynthesis (by sulfhydrylation)
- Red-Thioredoxin + 3-phosphoadenylylsulfate => Ox-Thioredoxin + Adenosine 3-5-bisphosphate + H+ + Sulfite in the cytosol. PAPS reductase, thioredoxin-dependent (EC 1.8.4.8), encoded by stroublescreek_2019_sw_WHONDRS-S19S_0089_B_bin.110.RAST.CDS.419.

methylerythritol phosphate pathway I
- Oxidized-flavodoxins + H2O + 1-Hydroxy-2-methyl-2-butenyl 4-diphosphate <=> 2-C-methyl-D-erythritol2-4-cyclodiphosphate + Reduced-flavodoxins + 2 H+ in the cytosol. [c0] (EC 1.17.7.3), encoded by stroublescreek_2019_sw_WHONDRS-S19S_0089_B_bin.110.RAST.CDS.975.

superpathway of menaquinol-8 biosynthesis II
- 1,4-Dihydroxy-6-naphthoate + UNKNOWN => Cyclic de-hypoxanthine futalosine in the cytosol. RXN-10622, encoded by stroublescreek_2019_sw_WHONDRS-S19S_0089_B_bin.110.RAST.CDS.2491.

superpathway of fucose and rhamnose degradation
- 6-deoxy-alpha-L-galactopyranose <=> 6-deoxy-beta-L-galactopyranose in the cytosol. RXN0-5298 (EC 5.1.3.-, 5.1.3.29), encoded by stroublescreek_2019_sw_WHONDRS-S19S_0089_B_bin.110.RAST.CDS.551.

Entner-Doudoroff pathway III (semi-phosphorylative)
- H2O + NAD + Glyceraldehyde3-phosphate <=> NADH + 2 H+ + 3-Phosphoglycerate in the cytosol. RXN-3443 (EC 1.2.1.3), encoded by stroublescreek_2019_sw_WHONDRS-S19S_0089_B_bin.110.RAST.CDS.2392 or stroublescreek_2019_sw_WHONDRS-S19S_0089_B_bin.110.RAST.CDS.2731 or stroublescreek_2019_sw_WHONDRS-S19S_0089_B_bin.110.RAST.CDS.282 or stroublescreek_2019_sw_WHONDRS-S19S_0089_B_bin.110.RAST.CDS.961.

thioredoxin pathway
- NADP + Red-Thioredoxin <=> NADPH + H+ + Ox-Thioredoxin in the cytosol. NADPH-thioredoxin reductase (EC 1.8.1.9), encoded by stroublescreek_2019_sw_WHONDRS-S19S_0089_B_bin.110.RAST.CDS.303.

superpathway of carotenoid biosynthesis in plants
- (9Z,7'Z,9'Z)-7,8-dihydro-psi,psi-carotene + Ubiquinone-8 => 7,9,7',9'-Tetra-cis-lycopene + Ubiquinol-8 in the cytosol. zeta-carotene desaturase, encoded by stroublescreek_2019_sw_WHONDRS-S19S_0089_B_bin.110.RAST.CDS.1650.

glycogen degradation I
- Phosphate + Maltotetraose <=> Glucose-1-phosphate + Amylotriose in the cytosol. maltodextrin phosphorylase (EC 2.4.1.1), encoded by stroublescreek_2019_sw_WHONDRS-S19S_0089_B_bin.110.RAST.CDS.1720.

thiazole component of thiamine diphosphate biosynthesis I
- Sulfur-Carrier-Proteins-ThiI + L-Cysteine => C15812 + L-Alanine in the cytosol. cysteine:[ThiI sulfur-carrier protein]-L-cysteine sulfurtransferase desulfurase, encoded by (stroublescreek_2019_sw_WHONDRS-S19S_0089_B_bin.110.RAST.CDS.3025 or stroublescreek_2019_sw_WHONDRS-S19S_0089_B_bin.110.RAST.CDS.3154 or stroublescreek_2019_sw_WHONDRS-S19S_0089_B_bin.110.RAST.CDS.3478 or stroublescreek_2019_sw_WHONDRS-S19S_0089_B_bin.110.RAST.CDS.3525 or stroublescreek_2019_sw_WHONDRS-S19S_0089_B_bin.110.RAST.CDS.3544 or stroublescreek_2019_sw_WHONDRS-S19S_0089_B_bin.110.RAST.CDS.791) and stroublescreek_2019_sw_WHONDRS-S19S_0089_B_bin.110.RAST.CDS.2626.

aminopropanol phosphate biosynthesis II
- H+ + L-2-Amino-acetoacetate => Aminoacetone + CO2 in the cytosol. L-2-amino-3-oxobutanoate decarboxylation (spontaneous), no gene assigned.

L-lysine degradation VII
- H2O2 + 2-Oxo-6-aminocaproate => 5-Aminopentanoate + H2O + CO2 in the cytosol. RXN-8243, no gene assigned.

iron reduction and absorption
- NADH + 2 fe3 => NAD + H+ + 2 Fe2+ in the cytosol. Fe2+:NAD+ oxidoreductase (EC 1.16.1.7), no gene assigned.

D-Glutamine and D-glutamate metabolism
- UDP-MurNAc + ATP + L-Alanine => UDP-N-acetylmuramoyl-L-alanine + ADP + Phosphate + H+ in the cytosol. UDP-N-acetylmuramate:L-alanine ligase (ADP-forming) (EC 6.3.2.8), no gene assigned.
- ATP + D-Glutamate + UDP-N-acetylmuramoyl-L-alanine => ADP + Phosphate + H+ + UDP-N-acetylmuramoyl-L-alanyl-D-glutamate in the cytosol. UDP-N-acetylmuramoyl-L-alanine:D-glutamate ligase(ADP-forming) (EC 6.3.2.9), no gene assigned.

TCA cycle VII (acetate-producers)
- L-Malate + Ubiquinone-8 => Oxaloacetate + Ubiquinol-8 in the cytosol. FAD-dependent malate dehydrogenase (EC 1.1.5.4, 1.1.99.16), encoded by umpqua_2019_sw_WHONDRS-S19S_0079_A_bin.105.RAST.CDS.542.

Synthesis and degradation of ketone bodies
- (R)-3-Hydroxybutanoate + NAD <=> NADH + H+ + Acetoacetate in the cytosol. (R)-3-Hydroxybutanoate:NAD+ oxidoreductase (EC 1.1.1.30), encoded by umpqua_2019_sw_WHONDRS-S19S_0079_A_bin.105.RAST.CDS.145.
- H2O + Acetyl-CoA + Acetoacetyl-CoA => HMG-CoA + CoA + H+ in the cytosol. acetyl-CoA:acetoacetyl-CoA C-acetyltransferase (thioester-hydrolysing, carboxymethyl-forming) (EC 2.3.3.10, 4.1.3.5), no gene assigned.

enterobacterial common antigen biosynthesis
- UDP-N-acetylglucosamine + Undecaprenylphosphate <=> Undecaprenyl diphospho N-acetyl-glucosamine + UMP in the cytosol. UDP-N-acetyl-D-glucosamine:undecaprenyl-phosphate N-acetyl-D-glucosamine phosphotransferase (EC 2.7.8.33), encoded by umpqua_2019_sw_WHONDRS-S19S_0079_A_bin.105.RAST.CDS.3135 or umpqua_2019_sw_WHONDRS-S19S_0079_A_bin.105.RAST.CDS.923.
- dTDP-4-amino-4,6-dideoxy-D-galactose + 2-Oxoglutarate <=> L-Glutamate + dTDP-4-oxo-6-deoxy-D-glucose in the cytosol. dTDP-4-amino-4,6-dideoxy-D-galactose:2-oxoglutarate aminotransferase (EC 2.6.1.-, 2.6.1.33, 2.6.1.59), encoded by umpqua_2019_sw_WHONDRS-S19S_0079_A_bin.105.RAST.CDS.3117.

aerobic respiration I (cytochrome c)
- Succinate + Ubiquinone-8 => Fumarate + Ubiquinol-8 in the cytosol. fumarate reductase complex (i.e. FRD, involved in anaerobic respiration, repressed in aerobic respiration) (EC 1.3.5.1, 1.3.99.1), encoded by umpqua_2019_sw_WHONDRS-S19S_0079_A_bin.105.RAST.CDS.2328 and umpqua_2019_sw_WHONDRS-S19S_0079_A_bin.105.RAST.CDS.2330 and umpqua_2019_sw_WHONDRS-S19S_0079_A_bin.105.RAST.CDS.2329.

Carbon fixation pathways in prokaryotes
- FAD + Succinate + H+ => Fumarate + FADH2 in the cytosol. Succinate:(acceptor) oxidoreductase (EC 1.3.99.1), encoded by umpqua_2019_sw_WHONDRS-S19S_0079_A_bin.105.RAST.CDS.2330.

Flavonoid biosynthesis
- 4-Coumaroyl-CoA + 3 H+ + 3 Malonyl-CoA => Isosalipurpol + 4 CoA + 3 CO2 in the cytosol. Malonyl-CoA:4-Coumaroyl-CoA malonyltransferase(cyclizing) (EC 2.3.1.74), encoded by umpqua_2019_sw_WHONDRS-S19S_0079_A_bin.105.RAST.CDS.1225.

lactate biosynthesis (archaea)
- Glyceraldehyde3-phosphate => enolaldehyde + Phosphate in the cytosol. RXN-8075, encoded by umpqua_2019_sw_WHONDRS-S19S_0079_A_bin.105.RAST.CDS.2904.

bis(guanylyl molybdenum cofactor) biosynthesis
- Molybdopterin + H+ + Mo-molybdopterin <=> H2O + bis(molybdenum cofactor) in the cytosol. [c0], encoded by umpqua_2019_sw_WHONDRS-S19S_0079_A_bin.105.RAST.CDS.2240.
- bis(molybdenum cofactor) + 2 GTP <=> bis(guanylyl molybdopterin) cofactor + 2 PPi in the cytosol. [c0] (EC 2.7.7.77), encoded by umpqua_2019_sw_WHONDRS-S19S_0079_A_bin.105.RAST.CDS.2240.

biotin biosynthesis II
- L-Lysine + 8-Amino-7-oxononanoate <=> Allysine + 7-8-Diaminononanoate in the cytosol. L-lysine:8-amino-7-oxononanoate aminotransferase (EC 2.6.1.105), encoded by umpqua_2019_sw_WHONDRS-S19S_0079_A_bin.105.RAST.CDS.571.

guanylyl molybdenum cofactor biosynthesis
- Mo-molybdopterin + GTP <=> MGD + PPi in the cytosol. MobA (EC 2.7.7.77), encoded by umpqua_2019_sw_WHONDRS-S19S_0079_A_bin.105.RAST.CDS.2240.

tetrahydromethanopterin biosynthesis
- 4-(beta-D-ribofuranosyl)-N-succinylaminobenzene 5'-phosphate <=> (1S)-1-(4-aminophenyl)-1,4-anhydro-5-O-phosphonato-D-ribitol + Fumarate in the cytosol. [c0] (EC 4.3.2.-), encoded by umpqua_2019_sw_WHONDRS-S19S_0079_A_bin.105.RAST.CDS.1971.

phosphopantothenate biosynthesis III (archaebacteria)
- H2O + 3-Methyl-2-oxobutanoate + 5,10-Methylenetetrahydromethanopterin <=> 2-Dehydropantoate + H4MPT in the cytosol. [c0] (EC 2.1.2.11), encoded by umpqua_2019_sw_WHONDRS-S19S_0079_A_bin.105.RAST.CDS.445.

D-sorbitol biosynthesis I
- Sorbitol 6-phosphate + NADP => NADPH + H+ + D-glucose-6-phosphate in the cytosol. D-Sorbitol 6-phosphate:NADP+ 1-oxidoreductase (EC 1.1.1.200), no gene assigned.

coenzyme M biosynthesis I
- Sulfoacetaldehyde + L-Cysteine => 2-(sulfomethyl)thiazolidine-4-carboxylic acid + H2O in the cytosol. sulfomethyl thiazolidine synthase, no gene assigned.
- sulfoethylcysteine + H2O => CoM + NH3 + Pyruvate in the cytosol. coenzyme M synthase, no gene assigned.

archaetidylinositol biosynthesis
- Inositol 3-phosphate + 5'-O-[({[(2S)-2,3-bis{[(3R,7R,11R)-3,7,11,15-tetramethylhexadecyl]oxy}propoxy]phosphinato}oxy)phosphinato]cytidine => CMP + H+ + (2S)-2,3-bis{[(3R,7R,11R)-3,7,11,15-tetramethylhexadecyl]oxy}propyl (1S,2R,3S,4S,5R,6R)-2,3,4,6-tetrahydroxy-5-(phosphonatooxy)cyclohexyl phosphate in the cytosol. rxn44994_c0 (EC 2.7.8.39), no gene assigned.
- (2S)-2,3-bis{[(3R,7R,11R)-3,7,11,15-tetramethylhexadecyl]oxy}propyl (1S,2R,3S,4S,5R,6R)-2,3,4,6-tetrahydroxy-5-(phosphonatooxy)cyclohexyl phosphate + H2O => 2,3-O-diphytanyl-sn-glycero-1-phospho-myo-inositol + Phosphate in the cytosol. rxn47256_c0, no gene assigned.

rubber biosynthesis
- Isopentenyldiphosphate + Farnesyldiphosphate => trans,trans,cis-Geranylgeranyl diphosphate + PPi + H+ in the cytosol. Farnesyl diphosphate:Isopentenyl diphosphate farnesyl cistransferase (EC 2.5.1.-), encoded by altamaha_2019_sw_WHONDRS-S19S_0010_B_bin.62.RAST.CDS.3285.

NAD/NADH phosphorylation and dephosphorylation
- ATP + NADH => NADPH + ADP + H+ in the cytosol. ATP:NADH 2'-phosphotransferase (EC 2.7.1.86), no gene assigned.

superpathway of purine nucleotides de novo biosynthesis II
- ATP + Formate + GAR => ADP + Phosphate + H+ + N-Formyl-GAR in the cytosol. glycinamide ribonucleotide transformylase (EC 2.1.2.-), no gene assigned.

ophiobolin F biosynthesis
- Isopentenyldiphosphate + Geranylgeranyl diphosphate => pendp + PPi + H+ in the cytosol. geranylgeranyl-diphosphate:isopentenyl-diphosphate transtransferase (EC 2.5.1.81), encoded by eastriver_2019_sw_WHONDRS-S19S_0100_B_bin.23.RAST.CDS.1348.